AGORA2 Lachnoclostridium nov ERR2221145: Fatty acid oxidation
Organism: Lachnoclostridium nov ERR2221145
8 reactions and 7 genes.
Reactions are grouped by the subsystem they have in other AGORA2 strains.

1. acetyl-CoA C-acyltransferase (butanoyl-CoA) (r) (ACACT2r), EC 2.3.1.16
   Acetyl-CoA + Butanoyl-CoA <-> 3-Oxohexanoyl-CoA + Coenzyme A  (cytoplasm)
   Genes: ERR2221145.contigs.RAST.CDS.3957 or ERR2221145.contigs.RAST.CDS.30 or ERR2221145.contigs.RAST.CDS.30 or ERR2221145.contigs.RAST.CDS.3957

2. acetyl-CoA C-acyltransferase (hexanoyl-CoA) (r) (ACACT3r), EC 2.3.1.16
   Acetyl-CoA + Hexanoyl-CoA (n-C6:0CoA) <-> 3-Oxooctanoyl-CoA + Coenzyme A  (cytoplasm)
   Genes: ERR2221145.contigs.RAST.CDS.3957 or ERR2221145.contigs.RAST.CDS.30

3. acetyl-CoA C-acyltransferase (octanoyl-CoA) (r) (ACACT4r), EC 2.3.1.16
   Acetyl-CoA + Octanoyl-CoA (n-C8:0CoA) <-> 3-Oxodecanoyl-CoA + Coenzyme A  (cytoplasm)
   Genes: ERR2221145.contigs.RAST.CDS.30 or ERR2221145.contigs.RAST.CDS.3957

4. acetyl-CoA C-acyltransferase (decanoyl-CoA) (r) (ACACT5r), EC 2.3.1.16
   Acetyl-CoA + Decanoyl-CoA (n-C10:0CoA) <-> 3-Oxododecanoyl-CoA + Coenzyme A  (cytoplasm)
   Genes: ERR2221145.contigs.RAST.CDS.3957 or ERR2221145.contigs.RAST.CDS.30

5. acetyl-CoA C-acyltransferase (dodecanoyl-CoA) (r) (ACACT6r), EC 2.3.1.16
   Acetyl-CoA + Dodecanoyl-CoA (n-C12:0CoA) <-> 3-Oxotetradecanoyl-CoA + Coenzyme A  (cytoplasm)
   Genes: ERR2221145.contigs.RAST.CDS.30 or ERR2221145.contigs.RAST.CDS.3957

6. acetyl-CoA C-acyltransferase (tetradecanoyl-CoA) (r) (ACACT7r), EC 2.3.1.16
   Acetyl-CoA + Tetradecanoyl-CoA (n-C14:0CoA) <-> 3-oxopalmitoyl-CoA(4-) + Coenzyme A  (cytoplasm)
   Genes: ERR2221145.contigs.RAST.CDS.3957 or ERR2221145.contigs.RAST.CDS.30

7. Acetyl Coenzyme A Acp Transacylase (ACOATA), EC 2.3.1.38
   acyl carrier protein + Acetyl-CoA <-> Acetyl-ACP + Coenzyme A  (cytoplasm)
   Genes: ERR2221145.contigs.RAST.CDS.1202 and ERR2221145.contigs.RAST.CDS.1207

8. Malonyl Coenzyme A-Acp Transacylase (MCOATA), EC 2.3.1.85
   acyl carrier protein + Malonyl-CoA <-> Coenzyme A + Malonyl-[acyl-carrier protein]  (cytoplasm)
   Genes: ERR2221145.contigs.RAST.CDS.4716 or ERR2221145.contigs.RAST.CDS.4469 or ERR2221145.contigs.RAST.CDS.1205